One subsystem of 1262837.0 (lanl/friendlyNets), a genome-scale metabolic model of Clostridium sp. CAG:762: 15 reactions and 2 genes.
The model file names no subsystems; reactions are grouped by the subsystem or pathway that their identifiers have in BiGG, VMH, KEGG or MetaCyc, so a group may be only a fragment of its pathway.

- tRNA-Glu + ATP + L-Glutamate -> L-Glutamyl-tRNA-Glu + PPi + AMP + H+ in the cytosol. L-Glutamate:tRNA(Glu) ligase (AMP-forming) (EC 6.1.1.17, 6.1.1.24), encoded by CCZ57542.1 or CCZ56941.1 or CCZ57542.1 or CCZ56941.1.
- 2 5-Aminolevulinate -> 2 H2O + H+ + Porphobilinogen in the cytosol. 5-aminolevulinate hydro-lyase (adding 5-aminolevulinate and cyclizing; porphobilinogen-forming) (EC 4.2.1.24), no gene assigned.
- 4 Porphobilinogen + H2O -> Hydroxymethylbilane + 4 NH3 in the cytosol. porphobilinogen:(4-[2-carboxyethyl]-3-[carboxymethyl]pyrrol-2-yl)methyltransferase (hydrolysing) (EC 2.5.1.61, 4.3.1.8), no gene assigned.
- Hydroxymethylbilane -> UroporphyrinogenIII + H2O in the cytosol. Hydroxymethylbilane hydro-lyase(cyclizing) (EC 4.2.1.75), no gene assigned.
- 2 S-Adenosyl-L-methionine + UroporphyrinogenIII -> 2 S-Adenosyl-homocysteine + H+ + Precorrin 2 in the cytosol. S-Adenosyl-L-methionine:uroporphyrin-III C-methyltransferase (EC 2.1.1.107), no gene assigned.
- Precorrin 2 + NAD -> Sirohydrochlorin + NADH + 2 H+ in the cytosol. S-Adenosyl-L-methionine:uroporphyrin-III C-methyltransferase (EC 1.3.1.76), no gene assigned.
- Sirohydrochlorin + Fe2+ -> 2 H+ + Siroheme in the cytosol. S-Adenosyl-L-methionine:uroporphyrin-III C-methyltransferase (EC 4.99.1.4), no gene assigned.
- ATP + H+ + Cobinamide -> Triphosphate + Adenosyl cobinamide in the cytosol. ATP:cobinamide Cobeta-adenosyltransferase (EC 2.5.1.17), no gene assigned.
- Adenosyl cobinamide + ATP -> Adenosyl cobinamide phosphate + ADP + H+ in the cytosol. Adenosyl cobinamide kinase (EC 2.7.1.156), no gene assigned.
- GTP + Adenosyl cobinamide phosphate -> Adenosylcobinamide-GDP + PPi + H+ in the cytosol. Adenosyl cobinamide phosphate guanyltransferase (EC 2.7.7.62), no gene assigned.
- alpha-Ribazole + Adenosylcobinamide-GDP -> GMP + H+ + Calomide in the cytosol. Adenosylcobalamin 5'-phosphate synthase (EC 2.7.8.26), no gene assigned.
- 3 O2 + 2 ProtoporphyrinogenIX -> 6 H2O + 2 Protoporphyrin in the cytosol. Protoporphyrinogen-IX:oxygen oxidoreductase (EC 1.3.3.4), no gene assigned.
- Nicotinate ribonucleotide + Dimethylbenzimidazole -> H+ + Niacin + alpha-Ribazole 5'-phosphate in the cytosol. Nicotinate-nucleotide:dimethylbenzimidazole phospho-D-ribosyltransferase (EC 2.4.2.21), no gene assigned.
- alpha-Ribazole 5'-phosphate + H2O -> alpha-Ribazole + Phosphate in the cytosol. alpha-ribazole 5-phosphate phosphatase (EC 3.1.3.73), no gene assigned.
- NAD + 7(1)-Hydroxychlorophyll a -> NADH + H+ + Chlorophyll b in the cytosol. 7(1)-hydroxychlorophyll-a:NAD+ oxidoreductase (EC 1.1.1.294), no gene assigned.

Genes: CCZ57542.1, CCZ56941.1

Subsystem: Porphyrin and chlorophyll metabolism